SRR9220302.asm1 (Gibbons-Lab/2021_microbiome_course_data): Transport (part 2 of 2)
Organism: an organism or community that the file does not name
159 reactions and 107 genes.
The model file names no subsystems; reactions are grouped by the subsystem or pathway that their identifiers have in BiGG, VMH, KEGG or MetaCyc, so a group may be only a fragment of its pathway.

- ATP [cytosol] + H2O [cytosol] + Mannotriose (beta-1,4) [extracellular space] -> ADP [cytosol] + H+ [cytosol] + Mannotriose (beta-1,4) [cytosol] + Phosphate [cytosol]. Mannotriose transport via ABC transporter, encoded by k141_46_101 and k141_51_17 and k141_7_22. MetaNetX MNXR101398.
- D-Mannose [extracellular space] + Phosphoenolpyruvate [cytosol] -> D-Mannose 6-phosphate [cytosol] + Pyruvate [cytosol]. D-mannose transport via PEP:Pyr PTS, encoded by k141_56_10. MetaNetX MNXR101401.
- ATP [cytosol] + H2O [cytosol] + Melibiose [extracellular space] -> ADP [cytosol] + H+ [cytosol] + Melibiose [cytosol] + Phosphate [cytosol]. Melibiose transport via ABC system (import), encoded by k141_36_38. MetaNetX MNXR138586.
- ATP [cytosol] + H2O [cytosol] + D-Methionine [extracellular space] -> ADP [cytosol] + H+ [cytosol] + D-Methionine [cytosol] + Phosphate [cytosol]. D-methionine transport via ABC system, encoded by k141_46_9 or (k141_46_10 and k141_46_9) or (k141_46_9 and k141_56_114) or (k141_42_112 and k141_42_54 and k141_73_6) or (k141_46_10 and k141_46_8 and k141_46_9). Rhea 29767, 29768; MetaNetX MNXR101472.
- ATP [cytosol] + H2O [cytosol] + L-Methionine Sulfoxide [extracellular space] -> ADP [cytosol] + H+ [cytosol] + L-Methionine Sulfoxide [cytosol] + Phosphate [cytosol]. L-Methionine S-oxide transport via ABC system, encoded by k141_46_10 or (k141_46_10 and k141_46_8).
- ATP [cytosol] + H2O [cytosol] + L-methionine-R-sulfoxide [extracellular space] -> ADP [cytosol] + H+ [cytosol] + L-methionine-R-sulfoxide [cytosol] + Phosphate [cytosol]. L-Methionine R-oxide transport via ABC system, encoded by k141_46_10 or (k141_46_10 and k141_46_8).
- ATP [cytosol] + H2O [cytosol] + L methionine R oxide [extracellular space] -> ADP [cytosol] + H+ [cytosol] + L methionine R oxide [cytosol] + Phosphate [cytosol]. L methionine R oxide transport via ABC system, encoded by k141_46_9 or (k141_42_112 and k141_42_54 and k141_73_6). MetaNetX MNXR101487.
- ATP [cytosol] + H2O [cytosol] + L Methionine S oxide [extracellular space] -> ADP [cytosol] + H+ [cytosol] + L Methionine S oxide [cytosol] + Phosphate [cytosol]. L methionine S oxide transport via ABC system, encoded by k141_46_9 or (k141_42_112 and k141_42_54 and k141_73_6). MetaNetX MNXR101482.
- ATP [cytosol] + H2O [cytosol] + L-Methionine [extracellular space] -> ADP [cytosol] + H+ [cytosol] + L-Methionine [cytosol] + Phosphate [cytosol]. L-methionine transport via ABC system, encoded by k141_42_112 or k141_42_54 or k141_46_10 or k141_46_9 or k141_73_5 or (k141_46_10 and k141_46_9) or (k141_42_112 and k141_42_54 and k141_73_6) or (k141_46_10 and k141_46_8 and k141_46_9). Rhea 29779, 29780; MetaNetX MNXR101489.
- D-Mannitol 1-phosphate [extracellular space] <-> D-Mannitol 1-phosphate [cytosol]. D-Mannitol 1-phosphate transport (transport mechanism unknown - evidence from biolog data), no gene assigned.
- D-Mannitol [extracellular space] + Phosphoenolpyruvate [cytosol] -> D-Mannitol 1-phosphate [cytosol] + Pyruvate [cytosol]. Mannitol transport via PEP:Pyr PTS, encoded by k141_56_10. MetaNetX MNXR101677.
- ATP [cytosol] + H2O [cytosol] + Methanesulfonate [extracellular space] -> ADP [cytosol] + H+ [cytosol] + Methanesulfonate [cytosol] + Phosphate [cytosol]. Methanesulfonate transport via ABC system, encoded by k141_56_128. MetaNetX MNXR101741.
- ATP [cytosol] + H2O [cytosol] + Nickel [extracellular space] -> ADP [cytosol] + H+ [cytosol] + Nickel [cytosol] + Phosphate [cytosol]. Nickel transport via ABC system (EC 3.6.3.24), encoded by k141_39_65 or k141_46_9 or k141_86_12 or (k141_39_65 and k141_7_23). Rhea 15557, 15558; MetaNetX MNXR101959.
- Oxalate [extracellular space] <-> Oxalate [cytosol]. OXAt_1, no gene assigned.
- H+ [extracellular space] + L-Phenylalanine [extracellular space] -> H+ [cytosol] + L-Phenylalanine [cytosol]. L phenylalanine reversible transport via proton symport, encoded by k141_41_21 or (k141_33_23 and k141_41_17). Rhea 28923, 28924; MetaNetX MNXR102635.
- ATP [cytosol] + H2O [cytosol] + Phosphate [extracellular space] -> ADP [cytosol] + H+ [cytosol] + 2 Phosphate [cytosol]. Phosphate transport via ABC system (EC 3.6.3.27), encoded by k141_56_113 or k141_56_114 or k141_56_115 or (k141_56_113 and k141_56_115) or (k141_56_114 and k141_56_115) or (k141_56_112 and k141_56_114 and k141_56_115) or (k141_56_113 and k141_56_114 and k141_56_115) or (k141_56_112 and k141_56_113 and k141_56_114 and k141_56_115). Rhea 24440, 24441; MetaNetX MNXR102870.
- Propanoyl phosphate [extracellular space] <-> Propanoyl phosphate [cytosol]. Propanoyl phosphate transport (transport mechanism unknown - evidence from biolog data), no gene assigned.
- ATP [cytosol] + H2O [cytosol] + Diphosphate [extracellular space] -> ADP [cytosol] + H+ [cytosol] + Phosphate [cytosol] + Diphosphate [cytosol]. Diphosphate transport in via ABC system, encoded by k141_56_115. MetaNetX MNXR103111.
- H+ [extracellular space] + Diphosphate [extracellular space] -> H+ [cytosol] + Diphosphate [cytosol]. Diphosphate transporter,, encoded by k141_46_63.
- ATP [cytosol] + H2O [cytosol] + Proline-histidine-glutamine tripeptide [extracellular space] -> ADP [cytosol] + H+ [cytosol] + Phosphate [cytosol] + Proline-histidine-glutamine tripeptide [cytosol]. Tripeptide Opp3 transport, encoded by k141_39_67 and k141_7_22 and k141_7_24.
- ATP [cytosol] + H2O [cytosol] + L-Proline [extracellular space] -> ADP [cytosol] + H+ [cytosol] + Phosphate [cytosol] + L-Proline [cytosol]. L-proline transport via ABC system, encoded by k141_42_112 or k141_42_54 or k141_46_68 or k141_73_5 or k141_75_9. Rhea 29815, 29816; MetaNetX MNXR103210.
- ATP [cytosol] + H2O [cytosol] + Putrescine [extracellular space] -> ADP [cytosol] + H+ [cytosol] + Phosphate [cytosol] + Putrescine [cytosol]. Putrescine transport via ABC system (EC 3.6.3.31), encoded by k141_34_27 or k141_56_161 or k141_56_87 or k141_75_9 or (k141_53_107 and k141_56_87). Rhea 29995, 29996; MetaNetX MNXR103338.
- Agmatine [periplasm] + Putrescine [cytosol] <-> Agmatine [cytosol] + Putrescine [periplasm]. Agmatine/putrescine antiporter (periplasm), encoded by k141_41_17. MetaNetX MNXR95553.
- H+ [extracellular space] + Riboflavin C17H20N4O6 [extracellular space] -> H+ [cytosol] + Riboflavin C17H20N4O6 [cytosol]. Riboflavin transport in via proton symport, encoded by k141_42_89. MetaNetX MNXR104030.
- L-Rhamnose [extracellular space] <-> L-Rhamnose [cytosol]. L-Rhamnose transport (transport mechanism unknown - evidence from biolog data), no gene assigned.
- ATP [cytosol] + H2O [cytosol] + L-Rhamnose [extracellular space] -> ADP [cytosol] + H+ [cytosol] + Phosphate [cytosol] + L-Rhamnose [cytosol]. L-rhamnose transport (ATP-dependent), encoded by k141_39_64 and k141_39_67 and k141_7_22. MetaNetX MNXR104040.
- ATP [cytosol] + H2O [cytosol] + Serine-glutamine-glycine tripeptide [extracellular space] -> ADP [cytosol] + H+ [cytosol] + Phosphate [cytosol] + Serine-glutamine-glycine tripeptide [cytosol]. Tripeptide transport, encoded by k141_39_67 and k141_7_22 and k141_7_24.
- ATP [cytosol] + H2O [cytosol] + L-Serine [periplasm] -> ADP [cytosol] + H+ [cytosol] + Phosphate [cytosol] + L-Serine [cytosol]. L-serine transport via ABC system (periplasm), encoded by k141_26_43 and k141_26_44 and k141_26_45 and k141_26_46. MetaNetX MNXR104351.
- H+ [extracellular space] + L-Serine [extracellular space] -> H+ [cytosol] + L-Serine [cytosol]. L serine reversible transport via proton symport, encoded by k141_41_17 or k141_41_21. Rhea 28887, 28888; MetaNetX MNXR104352.
- H+ [extracellular space] + Shikimate [extracellular space] -> H+ [cytosol] + Shikimate [cytosol]. SKMt2, encoded by k141_53_8. Rhea 28971, 28972; MetaNetX MNXR104393.
- ATP [cytosol] + H2O [cytosol] + Iron bound extracellular staphyloferrin B [extracellular space] -> ADP [cytosol] + Fe2+ [cytosol] + H+ [cytosol] + Phosphate [cytosol] + Staphyloferrin B [cytosol]. Siderophore Mediated Iron Acquisition: Staphyloferrin A transport via ABC, encoded by k141_54_3.
- Staphyloferrin B [cytosol] -> Staphyloferrin B [extracellular space]. STFRNBt, no gene assigned.
- ATP [cytosol] + H2O [cytosol] + Iron bound extracellular staphyloferrin A [extracellular space] -> ADP [cytosol] + Fe2+ [cytosol] + H+ [cytosol] + Phosphate [cytosol] + Staphyloferrin A [cytosol]. Siderophore Mediated Iron Acquisition: Staphyloferrin B transport via ABC, encoded by k141_54_3.
- ATP [cytosol] + H2O [cytosol] + Staphyloferrin A [cytosol] -> ADP [cytosol] + H+ [cytosol] + Phosphate [cytosol] + Staphyloferrin A [extracellular space]. Siderophore Mediated Iron Acquisition: Staphyloferrin A export, encoded by k141_54_3.
- ATP [cytosol] + H2O [cytosol] + Spermidine [extracellular space] -> ADP [cytosol] + H+ [cytosol] + Phosphate [cytosol] + Spermidine [cytosol]. Spermidine transport via ABC system (EC 3.6.3.31), encoded by k141_34_27 or k141_53_107 or k141_56_161 or k141_56_87 or k141_75_9. Rhea 29999, 30000; MetaNetX MNXR104494.
- ATP [cytosol] + H2O [cytosol] + Sucrose [periplasm] -> ADP [cytosol] + H+ [cytosol] + Phosphate [cytosol] + Sucrose [cytosol]. Sucrose ABC transporter (periplasm), encoded by k141_39_40 and k141_53_107 and k141_80_1. MetaNetX MNXR104639.
- Phosphoenolpyruvate [cytosol] + Sucrose [extracellular space] -> Pyruvate [cytosol] + Sucrose 6-phosphate [cytosol]. Sucrose transport via PEP:Pyr PTS, encoded by k141_36_45 or k141_56_10 or (k141_36_45 and k141_56_10). MetaNetX MNXR104643.
- ATP [cytosol] + H2O [cytosol] + Sulfate [extracellular space] -> ADP [cytosol] + H+ [cytosol] + Phosphate [cytosol] + Sulfate [cytosol]. Sulfate transport via ABC system (EC 3.6.3.25), encoded by k141_56_87 or k141_59_16 or (k141_26_27 and k141_56_87). Rhea 10192, 10193; MetaNetX MNXR104655.
- Sulfur [extracellular space] <-> Sulfur [cytosol]. Sulfur diffusion, spontaneous (no gene). MetaNetX MNXR138845.
- Succinate [cytosol] + L-tartrate [extracellular space] <-> Succinate [extracellular space] + L-tartrate [cytosol]. Tartrate/succinate antiporter, no gene assigned. Rhea 29259, 29260; MetaNetX MNXR104723.
- ATP [cytosol] + H2O [cytosol] + Taurine [extracellular space] -> ADP [cytosol] + H+ [cytosol] + Phosphate [cytosol] + Taurine [cytosol]. Taurine transport via ABC system (EC 3.6.3.36), encoded by k141_56_128 or k141_6_13. Rhea 14613, 14614; MetaNetX MNXR104732.
- ATP [cytosol] + H2O [cytosol] + Thiamin [extracellular space] -> ADP [cytosol] + H+ [cytosol] + Phosphate [cytosol] + Thiamin [cytosol]. Thiamine transport via ABC system, encoded by k141_59_81. MetaNetX MNXR138862.
- H+ [extracellular space] + L-Threonine [extracellular space] -> H+ [cytosol] + L-Threonine [cytosol]. L threonine reversible transport via proton symport, encoded by k141_41_21. Rhea 28883, 28884; MetaNetX MNXR104850.
- ATP [cytosol] + H2O [cytosol] + Trehalose [extracellular space] -> ADP [cytosol] + H+ [cytosol] + Phosphate [cytosol] + Trehalose [cytosol]. Trehalose  transport via ABC system, encoded by k141_36_38 or (k141_53_106 and k141_80_1). MetaNetX MNXR104930.
- Phosphoenolpyruvate [cytosol] + Trehalose [extracellular space] -> Pyruvate [cytosol] + Alpha,alpha'-Trehalose 6-phosphate [cytosol]. Trehalose transport via PEP:Pyr PTS (EC 2.7.1.69), encoded by k141_56_10. MetaNetX MNXR104931.
- H+ [extracellular space] + L-Tryptophan [extracellular space] -> H+ [cytosol] + L-Tryptophan [cytosol]. L tryptophan reversible transport via proton symport, encoded by k141_41_17 or k141_41_21. Rhea 28879, 28880; MetaNetX MNXR104950.
- ATP [cytosol] + H2O [cytosol] + Thiosulfate [extracellular space] -> ADP [cytosol] + H+ [cytosol] + Phosphate [cytosol] + Thiosulfate [cytosol]. Thiosulfate transport via ABC system (EC 3.6.3.25), encoded by k141_59_16. Rhea 29871, 29872; MetaNetX MNXR104964.
- H+ [extracellular space] + L-Tyrosine [extracellular space] -> H+ [cytosol] + L-Tyrosine [cytosol]. L tyrosine reversible transport via proton symport, encoded by k141_41_17 or k141_41_21. Rhea 28875, 28876; MetaNetX MNXR105003.
- H+ [extracellular space] + Urate [extracellular space] -> H+ [cytosol] + Urate [cytosol]. Urate permease, encoded by k141_46_78. MetaNetX MNXR105146.
- H+ [extracellular space] + Uracil [extracellular space] -> H+ [cytosol] + Uracil [cytosol]. Uracil transport in via proton symport, encoded by k141_46_57. Rhea 29239, 29240; MetaNetX MNXR105148.
- ATP [cytosol] + H2O [cytosol] + L-Valine [extracellular space] -> ADP [cytosol] + H+ [cytosol] + Phosphate [cytosol] + L-Valine [cytosol]. L-valine transport via ABC system, encoded by k141_42_112 or k141_42_54 or k141_73_5 or (k141_26_43 and k141_26_44 and k141_26_45 and k141_26_46). Rhea 29803, 29804; MetaNetX MNXR105187.
- H+ [extracellular space] + L-Valine [extracellular space] -> H+ [cytosol] + L-Valine [cytosol]. L valine reversible transport via proton symport, encoded by k141_14_45 or k141_36_9 or k141_59_2 or (k141_36_10 and k141_36_9). MetaNetX MNXR105188.
- H+ [extracellular space] + Xanthine [extracellular space] -> H+ [cytosol] + Xanthine [cytosol]. Xanthine transport in via proton symport, encoded by k141_46_78. Rhea 29663, 29664; MetaNetX MNXR105227.
- ATP [cytosol] + H2O [cytosol] + Xylotriose [extracellular space] -> ADP [cytosol] + H+ [cytosol] + Phosphate [cytosol] + Xylotriose [cytosol]. Xylotriose ABC transport, encoded by k141_46_83. MetaNetX MNXR105250.
- ATP [cytosol] + H2O [cytosol] + Xylan (4 backbone units, 1 glcur side chain) [extracellular space] -> ADP [cytosol] + H+ [cytosol] + Phosphate [cytosol] + Xylan (4 backbone units, 1 glcur side chain) [cytosol]. Oligo-xylan ABC transport, encoded by k141_46_83 or (k141_39_67 and k141_7_22). MetaNetX MNXR105251.
- ATP [cytosol] + H2O [cytosol] + Xylobiose [extracellular space] -> ADP [cytosol] + H+ [cytosol] + Phosphate [cytosol] + Xylobiose [cytosol]. Xylobiose ABC transport, encoded by k141_46_83. MetaNetX MNXR105252.
- ATP [cytosol] + H2O [cytosol] + D-Xylose [extracellular space] -> ADP [cytosol] + H+ [cytosol] + Phosphate [cytosol] + D-Xylose [cytosol]. D-xylose transport via ABC system, encoded by k141_46_83 or (k141_26_13 and k141_42_98) or (k141_39_67 and k141_7_22). Rhea 29899, 29900; MetaNetX MNXR105268.
- H+ [extracellular space] + D-Xylose [extracellular space] -> H+ [cytosol] + D-Xylose [cytosol]. D-xylose transport in via proton symport, encoded by k141_36_46 or k141_39_40. Rhea 28959, 28960; MetaNetX MNXR105271.
- Folate [extracellular space] -> Folate [cytosol]. Facilitated diffusion, encoded by k141_42_89. MetaNetX MNXR105408.
- R Acetoin [extracellular space] + ATP [cytosol] + H2O [cytosol] -> R Acetoin [cytosol] + ADP [cytosol] + H+ [cytosol] + Phosphate [cytosol]. Acetoin transport via ABC system, encoded by k141_46_34 or (k141_59_113 and k141_59_16 and k141_59_18). MetaNetX MNXR95424.
- R Acetoin [cytosol] + ATP [cytosol] + H2O [cytosol] -> R Acetoin [extracellular space] + ADP [cytosol] + H+ [cytosol] + Phosphate [cytosol]. Acetoin efflux  via ABC system, encoded by k141_59_113 and k141_59_16 and k141_59_18. MetaNetX MNXR95425.
- Cadmium [cytosol] + H+ [extracellular space] + Potassium [extracellular space] -> Cadmium [extracellular space] + H+ [cytosol] + Potassium [cytosol]. Cadminum transport out via antiport, encoded by k141_39_18. MetaNetX MNXR96498.
- Potassium [extracellular space] <-> Potassium [cytosol]. Potassium transport via uniport (facilitated diffusion), encoded by k141_80_10. Rhea 29463, 29464; MetaNetX MNXR100950.
- Potassium [cytosol] + Ammonium [extracellular space] -> Potassium [extracellular space] + Ammonium [cytosol]. Ammonium transport out via K+ antiport, encoded by k141_53_95. MetaNetX MNXR101952.
- H+ [extracellular space] + Potassium [extracellular space] + Zinc [cytosol] -> H+ [cytosol] + Potassium [cytosol] + Zinc [extracellular space]. Zinc transport out via antiport, encoded by k141_39_18. MetaNetX MNXR105279.
- ATP [cytosol] + H2O [cytosol] + Zinc [extracellular space] -> ADP [cytosol] + H+ [cytosol] + Phosphate [cytosol] + Zinc [cytosol]. Zinc transport via ABC system (EC 3.6.3.5), encoded by k141_51_13 or k141_54_2 or k141_56_12 or k141_59_113 or k141_6_13 or k141_86_12. Rhea 29795, 29796; MetaNetX MNXR105281.
- Co2+ [cytosol] <-> Co2+ [extracellular space]. Cobalt (Co+2) transport via diffusion (extracellular to cytoplasm), encoded by k141_11_7. Rhea 28578, 28579; MetaNetX MNXR96821.
- ATP [cytosol] + Co2+ [extracellular space] + H2O [cytosol] -> ADP [cytosol] + Co2+ [cytosol] + H+ [cytosol] + Phosphate [cytosol]. Cobalt transport via ABC system, encoded by k141_42_89 or k141_59_81 or k141_6_9 or k141_75_9 or k141_86_12. Rhea 32779, 32780; MetaNetX MNXR96862.
- ATP [cytosol] + Copper [extracellular space] + H2O [cytosol] -> ADP [cytosol] + Copper [cytosol] + H+ [cytosol] + Phosphate [cytosol]. Copper transport via ABC system (EC 3.6.3.4), encoded by k141_56_12. Rhea 10376, 10377; MetaNetX MNXR96952.
- ATP [cytosol] + Copper [cytosol] + H2O [cytosol] -> ADP [cytosol] + Copper [extracellular space] + H+ [cytosol] + Phosphate [cytosol]. Copper export via ATPase (EC 3.6.3.4), encoded by k141_56_12. Rhea 10376, 10377; MetaNetX MNXR96950.
- ATP [cytosol] + H2O [cytosol] + Magnesium [extracellular space] -> ADP [cytosol] + H+ [cytosol] + Magnesium [cytosol] + Phosphate [cytosol]. Magnesium transport via ABC system (EC 3.6.3.2), encoded by k141_11_7. Rhea 10260, 10261; MetaNetX MNXR101505.
- Magnesium [cytosol] <-> Magnesium [extracellular space]. Magnesium transport in/out via permease (no H+), encoded by k141_11_7. Rhea 29827, 29828; MetaNetX MNXR101507.
- ATP [cytosol] + H2O [cytosol] + Manganese [extracellular space] -> ADP [cytosol] + H+ [cytosol] + Manganese [cytosol] + Phosphate [cytosol]. Manganese transport via ABC system (EC 3.6.3.35), encoded by k141_14_58 or k141_54_2 or k141_59_113. Rhea 17365, 17366; MetaNetX MNXR101680.
- ATP [cytosol] + H2O [cytosol] + Manganese [cytosol] -> ADP [cytosol] + H+ [cytosol] + Manganese [extracellular space] + Phosphate [cytosol]. T0034b (EC 3.6.3.35), encoded by k141_54_2.
- H+ [extracellular space] + Manganese [extracellular space] -> H+ [cytosol] + Manganese [cytosol]. Manganese transport in via proton symport, encoded by k141_56_175. Rhea 29007, 29008; MetaNetX MNXR101681.
- 2 H+ [extracellular space] + Manganese [cytosol] -> 2 H+ [cytosol] + Manganese [extracellular space]. Mn2t, encoded by k141_56_175.
- ATP [cytosol] + H2O [cytosol] + Molybdate [extracellular space] -> ADP [cytosol] + H+ [cytosol] + Molybdate [cytosol] + Phosphate [cytosol]. Molybdate transport via ABC system (EC 3.6.3.29), encoded by k141_51_13 or k141_75_9. Rhea 22020, 22021; MetaNetX MNXR101689.
- ATP [cytosol] + H2O [cytosol] + Molybdate [cytosol] -> ADP [cytosol] + H+ [cytosol] + Molybdate [extracellular space] + Phosphate [cytosol]. T06232b (EC 3.6.3.29), encoded by k141_51_13.
- ATP [cytosol] + H2O [cytosol] + D-Ribose [extracellular space] -> ADP [cytosol] + H+ [cytosol] + Phosphate [cytosol] + D-Ribose [cytosol]. D-ribose transport via ABC system (EC 3.6.3.17), encoded by (k141_26_12 and k141_42_96) or (k141_26_12 and k141_42_97) or (k141_53_106 and k141_56_169) or (k141_53_106 and k141_80_1) or (k141_26_12 and k141_42_96 and k141_42_99) or (k141_26_12 and k141_42_97 and k141_42_99) or (k141_42_96 and k141_42_98 and k141_42_99) or (k141_26_27 and k141_39_41 and k141_80_1 and k141_80_29). Rhea 29903, 29904; MetaNetX MNXR104034.
- ATP [cytosol] + H2O [cytosol] + D-Ribose [cytosol] -> ADP [cytosol] + H+ [cytosol] + Phosphate [cytosol] + D-Ribose [extracellular space]. D ribose transport out via ABC system, encoded by k141_26_12 and k141_42_96 and k141_42_99. Rhea 29903, 29904; MetaNetX MNXR104035.